# De Novo Triacylglycerol Biosynthesis TG(20:1(11Z)/22:2(13Z,16Z)/22:5(4Z,7Z,10Z,13Z,16Z)) (SMP0091719, PW092740)

Organism: Rattus norvegicus
Category: Metabolic

## Summary
A triglyceride (TG, triacylglycerol, TAG, or triacylglyceride) is an ester derived from glycerol and three fatty acids. Triglycerides are the main constituents of body fat in humans and other animals, as well as vegetable fat. They are also present in the blood to enable the bidirectional transference of adipose fat and blood glucose from the liver, and are a major component of human skin oils (Wikipedia). De novo biosynthesis of triglycerides is also known as the phosphatidic acid pathway, and it is mainly associated with the liver and adipose tissue. All membrane-localized enzymes are coloured dark green in the image. First, dihydroxyacetone phosphate (or glycerone phosphate) from glycolysis is used by the cytosolic enzyme glycerol-3-phosphate dehydrogenase [NAD(+)] to synthesize sn-glycerol 3-phosphate. Second, the mitochondrial outer membrane enzyme glycerol-3-phosphate acyltransferase esterifies an acyl-group to the sn-1 position of sn-glycerol 3-phosphate to form 1-acyl-sn-glycerol 3-phosphate (lysophosphatidic acid or LPA). The next three steps are localized to the endoplasmic reticulum membrane. The enzyme 1-acyl-sn-glycerol-3-phosphate acyltransferase converts LPA into phosphatidic acid (1,2-diacyl-sn-glycerol 3-phosphate) by esterifying an acyl-group to the sn-2 position of the glycerol backbone. Next, magnesium-dependent phosphatidate phosphatase catalyzes the conversion of phosphatidic acid into diacylglycerol. Last, the enzyme diacylglycerol O-acyltransferase synthesizes triacylglycerol from diacylglycerol and a fatty acyl-CoA.

## Reactions and transport
1. NADH + Dihydroxyacetone phosphate + Hydrogen Ion => NAD + Glycerol 3-phosphate; catalyst: Glycerol-3-phosphate dehydrogenase [NAD(+)], cytoplasmic (Gpd1l)
2. Gondoyl-CoA + Glycerol 3-phosphate => Coenzyme A + LPA(20:1(11Z)/0:0); catalyst: Glycerol-3-phosphate acyltransferase 2, mitochondrial (Gpat2)
3. Transport: LPA(20:1(11Z)/0:0) [Mitochondrial Outer Membrane] => LPA(20:1(11Z)/0:0) [Endoplasmic Reticulum Membrane]
4. LPA(20:1(11Z)/0:0) + Docosadienoyl-CoA => Coenzyme A + PA(20:1(11Z)/22:2(13Z,16Z)); catalyst: 1-acylglycerol-3-phosphate O-acyltransferase 1
5. PA(20:1(11Z)/22:2(13Z,16Z)) + Water => DG(20:1(11Z)/22:2(13Z,16Z)/0:0) + Phosphate; catalyst: Lipin 2
6. Osbondoyl-CoA + DG(20:1(11Z)/22:2(13Z,16Z)/0:0) => Coenzyme A + TG(20:1(11Z)/22:2(13Z,16Z)/22:5(4Z,7Z,10Z,13Z,16Z)); catalyst: Diacylglycerol O-acyltransferase (Dgat1)

## Linked pathways
Glycolysis via Dihydroxyacetone phosphate

## Proteins
Glycerol-3-phosphate dehydrogenase [NAD(+)] (Gpd1l, D3ZAP9); Glycerol-3-phosphate acyltransferase 2, mitochondrial (Gpat2, D3ZI76); 1-acylglycerol-3-phosphate O-acyltransferase 1; Lipin 2; Diacylglycerol O-acyltransferase 1 (Dgat1, Q9ERM3)

## Metabolites
Coenzyme A; DG(20:1(11Z)/22:2(13Z,16Z)/0:0); Dihydroxyacetone phosphate; Docosadienoyl-CoA; Glycerol 3-phosphate; Gondoyl-CoA; Hydrogen Ion; LPA(20:1(11Z)/0:0); NAD; NADH; Osbondoyl-CoA; PA(20:1(11Z)/22:2(13Z,16Z)); Phosphate; TG(20:1(11Z)/22:2(13Z,16Z)/22:5(4Z,7Z,10Z,13Z,16Z)); Water